Pentose phosphate pathway in an organism or community that the file does not name
Subsystem of Methylacidiphylum fumariolicum Pic - GEMv1.0.2 (cristalzucsd/Methylacidiphilum_fumariolicum), a genome-scale metabolic model of an organism or community that the file does not name. It holds 11 reactions and 13 genes.
The model file names no subsystems; reactions are grouped by the subsystem or pathway that their identifiers have in BiGG, VMH, KEGG or MetaCyc, so a group may be only a fragment of its pathway.

1. Sedoheptulose-bisphosphatase (SBP), EC 3.1.3.37
   D-sedoheptulose 1,7-bisphosphate + H2O → D-sedoheptulose 7-phosphate + phosphate  (cytosol)
   Genes: glpX or KZZ20_RS10035
   Rhea 17462; KEGG R01845; MetaNetX MNXR146377

2. Transketolase (TKT1), EC 2.2.1.1
   D-sedoheptulose 7-phosphate + D-glyceraldehyde 3-phosphate ⇌ α-D-ribose 5-phosphate + D-xylulose 5-phosphate  (cytosol)
   Genes: tkt
   Rhea 10511; KEGG R01641; MetaNetX MNXR152016

3. Ribose-5-phosphate isomerase (RPI), EC 5.3.1.6
   α-D-ribose 5-phosphate ⇌ D-ribulose 5-phosphate  (cytosol)
   Genes: rpiB
   Rhea 14660; KEGG R01056; MetaNetX MNXR146354

4. Ribulose 5-phosphate 3-epimerase (RPE), EC 5.1.3.1
   D-ribulose 5-phosphate ⇌ D-xylulose 5-phosphate  (cytosol)
   Genes: KZZ20_RS01670 or rpe
   Rhea 13680; KEGG R01529; MetaNetX MNXR104083

5. Transketolase (TKT2), EC 2.2.1.1
   D-erythrose 4-phosphate + D-xylulose 5-phosphate ⇌ beta-D-fructofuranose 6-phosphate + D-glyceraldehyde 3-phosphate  (cytosol)
   Genes: tkt
   Rhea 27629; KEGG R01830; MetaNetX MNXR106812

6. Transaldolase (TALA), EC 2.2.1.2
   D-sedoheptulose 7-phosphate + D-glyceraldehyde 3-phosphate ⇌ D-erythrose 4-phosphate + beta-D-fructofuranose 6-phosphate  (cytosol)
   Genes: KZZ20_RS10480 or tal
   Rhea 17056; KEGG R01827; MetaNetX MNXR112107

7. Sedoheptulose 1,7-bisphosphate D-glyceraldehyde-3-phosphate-lyase (FBA3), EC 4.1.2.13
   D-sedoheptulose 1,7-bisphosphate ⇌ glycerone phosphate + D-erythrose 4-phosphate  (cytosol)
   Genes: KZZ20_RS01160
   Rhea 30170; KEGG R01829; MetaNetX MNXR146784

8. Phosphoketolase (xylulose-5-phosphate utilizing) (PKETX), EC 4.1.2.9
   phosphate + D-xylulose 5-phosphate → acetyl phosphate + D-glyceraldehyde 3-phosphate + H2O  (cytosol)
   Genes: KZZ20_RS02605
   Rhea 10469; KEGG R01621; MetaNetX MNXR106669

9. Glucose 6-phosphate dehydrogenase (G6PDH2r), EC 1.1.1.49
   D-glucopyranose 6-phosphate + NADP+ → 6-phospho D-glucono-1,5-lactone + NADPH + H+  (cytosol)
   Genes: zwf or zwf
   Rhea 15842; KEGG R02736; MetaNetX MNXR192434

10. 6-phosphogluconolactonase (PGL), EC 3.1.1.31
   6-phospho D-glucono-1,5-lactone + H2O → D-gluconate 6-phosphate + H+  (cytosol)
   Genes: pgl
   Rhea 12557; KEGG R02035; MetaNetX MNXR188641

11. Phosphogluconate dehydrogenase (GND), EC 1.1.1.44
   D-gluconate 6-phosphate + NADP+ → CO2 + NADPH + D-ribulose 5-phosphate  (cytosol)
   Genes: gndA
   Rhea 10117; KEGG R01528; MetaNetX MNXR100389

Genes: glpX, KZZ20_RS10035, KZZ20_RS01160, tkt, KZZ20_RS10480, tal, zwf, KZZ20_RS02605, pgl, KZZ20_RS01670, rpe, gndA, rpiB